AGORA2 Escherichia coli KTE133: Histidine metabolism
Organism: Escherichia coli KTE133
16 reactions and 19 genes.

1. ATP phosphoribosyltransferase (ATPPRT), EC 2.4.2.17
   ATP + 5-Phospho-alpha-D-ribose 1-diphosphate => Diphosphate + 1-(5-Phosphoribosyl)-ATP  (cytosol)
   Genes: 1169386.3.2183_1.peg

2. phosphoribosyl-ATP pyrophosphatase (PRATPP), EC 3.6.1.31
   H2O + 1-(5-Phosphoribosyl)-ATP => H+ + Diphosphate + 1-(5-Phosphoribosyl)-AMP  (cytosol)
   Genes: 1169386.3.2190_5_4.peg

3. phosphoribosyl-AMP cyclohydrolase (PRAMPC), EC 3.5.4.19
   H2O + 1-(5-Phosphoribosyl)-AMP => 1-(5-Phosphoribosyl)-5-[(5-phosphoribosylamino)methylideneamino]imidazole-4-carboxamide  (cytosol)
   Genes: 1169386.3.2190_5_4.peg

4. 1-(5-phosphoribosyl)-5-[(5-phosphoribosylamino)methylideneamino)imidazole-4-carboxamide isomerase (PRMICI), EC 5.3.1.16
   1-(5-Phosphoribosyl)-5-[(5-phosphoribosylamino)methylideneamino]imidazole-4-carboxamide <=> 5-[(5-phospho-1-deoxyribulos-1-ylamino)methylideneamino]-1-(5-phosphoribosyl)imidazole-4-carboxamide  (cytosol)
   Genes: 1169386.3.2188_6.peg

5. Imidazole-glycerol-3-phosphate synthase (IG3PS), EC 2.4.2.-
   L-glutamine + 5-[(5-phospho-1-deoxyribulos-1-ylamino)methylideneamino]-1-(5-phosphoribosyl)imidazole-4-carboxamide => 5-Amino-1-(5-Phospho-D-ribosyl)imidazole-4-carboxamide + D-erythro-1-(Imidazol-4-yl)glycerol 3-phosphate + L-glutamate + H+  (cytosol)
   Genes: 1169386.3.2187_7.peg

6. imidazoleglycerol-phosphate dehydratase (IGPDH), EC 4.2.1.19
   D-erythro-1-(Imidazol-4-yl)glycerol 3-phosphate => H2O + 3-(Imidazol-4-yl)-2-oxopropyl phosphate  (cytosol)
   Genes: 1169386.3.2186_11_8.peg

7. Histidinol-phosphate aminotransferase (EC 2.6.1.9) (HSTPTr)
   2-Oxoglutarate + L-Histidinol phosphate <=> L-glutamate + 3-(Imidazol-4-yl)-2-oxopropyl phosphate  (cytosol)
   Genes: 1169386.3.2185_9.peg

8. formimidoylglutamase (FGLU), EC 3.5.3.8
   N-Formimidoyl-L-glutamate + H2O + H+ => Formamide + L-glutamate  (cytosol)
   Genes: WIW_RS02750

9. histidinol-phosphatase (HISTP), EC 3.1.3.15
   H2O + L-Histidinol phosphate => L-Histidinol + phosphate  (cytosol)
   Genes: 1169386.3.2186_11_8.peg

10. histidinol dehydrogenase (HISTD), EC 1.1.1.23
   H2O + L-Histidinol + 2 NAD+ => 3 H+ + L-histidine + 2 NADH  (cytosol)
   Genes: 1169386.3.2184_15.peg

11. Histidine Decarboxylase (HISDC), EC 4.1.1.22, 4.1.1.28
   H+ + L-histidine => CO2 + Histamine  (cytosol)
   Genes: WP_001005579.1 or WIW_RS03000

12. L-histidinol:NAD+ oxidoreductase (HISTDOX)
   L-Histidinol + NAD+ <=> H+ + L-Histidinal + NADH  (cytosol)
   Genes: (WP_001350335.1 or WIW_RS12555) or (WP_001350335.1 or WIW_RS12555)

13. L-histidinal:NAD+ oxidoreductase (HISTLOX)
   H2O + L-Histidinal + NAD+ => 2 H+ + L-histidine + NADH  (cytosol)
   Genes: (WIW_RS12555 or WP_001350335.1) or (WP_001350335.1 or WIW_RS12555)

14. Imidazole Acetaldeyde Dehydrogenase (IMACTD), EC 1.2.1.3
   H2O + imidazole-4-acetaldehyde + NAD+ => 2 H+ + imidazol-4-ylacetate + NADH  (cytosol)
   Genes: WP_000115981.1 or WP_000183974.1 or WP_000153502.1 or WP_001065568.1 or WP_001075697.1

15. iad[c] amidohydrolase (INHINDH), EC 3.5.1.4
   H2O + Indole-3-acetamide => indole-3-acetate + Ammonium  (cytosol)
   Genes: WIW_RS21585

16. N-Formyl-L-aspartate amidohydrolase (NFASPAH)
   H2O + N-Formyl-L-aspartate <=> L-aspartate + Formate  (cytosol)
   Genes: WIW_RS14220